One subsystem of SRR9205563.asm1 (Gibbons-Lab/2021_microbiome_course_data), a genome-scale metabolic model of an organism or community that the file does not name: 7 reactions and 4 genes.
The model file names no subsystems; reactions are grouped by the subsystem or pathway that their identifiers have in BiGG, VMH, KEGG or MetaCyc, so a group may be only a fragment of its pathway.

1. Fatty acid  CoA ligase  hexadecanoate, EC 6.2.1.3
   ATP + CoA + Hexadecanoate (n-C16:0) → AMP + Palmitoyl-CoA (n-C16:0CoA) + Diphosphate  (cytosol)
   Genes: k141_48_48 or k141_82_50 or k141_97_23 or k141_97_53

2. Fatty acid  CoA ligase  hexadecenoate
   ATP + CoA + Hexadecenoate (n-C16:1) → AMP + Hexadecenoyl-CoA (n-C16:1CoA) + Diphosphate  (cytosol)
   Genes: k141_48_48 or k141_82_50 or k141_97_23 or k141_97_53

3. Fatty acid  CoA ligase  octadecanoate, EC 6.2.1.3
   ATP + CoA + Octadecanoate (n-C18:0) → AMP + Diphosphate + Stearoyl-CoA (n-C18:0CoA)  (cytosol)
   Genes: k141_48_48 or k141_82_50 or k141_97_23 or k141_97_53

4. Fatty acid  CoA ligase  octadecenoate
   ATP + CoA + Octadecenoate (n-C18:1) → AMP + Octadecenoyl-CoA (n-C18:1CoA) + Diphosphate  (cytosol)
   Genes: k141_48_48 or k141_82_50 or k141_97_23 or k141_97_53

5. Fatty-acid--CoA ligase
   ATP + CoA + Vaccenic acid → AMP + Diphosphate + Vaccenyl coenzyme A  (cytosol)
   Genes: k141_48_48 or k141_82_50 or k141_97_23

6. Linoleic acid:CoA ligase (AMP-forming), EC 6.2.1.3
   ATP + CoA + Linoleic acid (all cis C18:2) n-6 → AMP + Linoleic coenzyme A + Diphosphate  (cytosol)
   Genes: k141_48_48 or k141_82_50 or k141_97_23 or k141_97_53

7. Fatty-acid--CoA ligase (octanoate), EC 6.2.1.3
   ATP + CoA + Octanoate (n-C8:0) → AMP + Octanoyl-CoA (n-C8:0CoA) + Diphosphate  (cytosol)
   Genes: k141_48_48 or k141_82_50 or k141_97_23 or k141_97_53

Subsystem: Fatty acid activation